One subsystem of EMBL GEMs Corynebacterium argentoratense DSM 44202, a genome-scale metabolic model of Corynebacterium argentoratense DSM 44202: 65 reactions and 5 genes.
The model file names no subsystems; reactions are grouped by the subsystem or pathway that their identifiers have in BiGG, VMH, KEGG or MetaCyc, so a group may be only a fragment of its pathway.

1. 2-acyl-glycerophospho-ethanolamine acyltransferase (n-C14:0)
   2-Acyl-sn-glycero-3-phosphoethanolamine (n-C14:0) + ATP + Tetradecanoate (n-C14:0) => AMP + Phosphatidylethanolamine (ditetradecanoyl, n-C14:0) + Diphosphate  (cytosol)
   Genes: CARG_RS07015

2. 2-acyl-glycerophospho-ethanolamine acyltransferase (n-C16:0), EC 2.3.1.40
   2-Acyl-sn-glycero-3-phosphoethanolamine (n-C16:0) + ATP + Hexadecanoate (n-C16:0) => AMP + Phosphatidylethanolamine (dihexadecanoyl, n-C16:0) + Diphosphate  (cytosol)
   Genes: CARG_RS07015

3. 2-acyl-glycerophospho-glycerol acyltransferase (n-C14:0)
   2-Acyl-sn-glycero-3-phosphoglycerol (n-C14:0) + ATP + Tetradecanoate (n-C14:0) => AMP + Phosphatidylglycerol (ditetradecanoyl, n-C14:0) + Diphosphate  (cytosol)
   Genes: CARG_RS07015

4. Diacylglycerol kinase (n-C16:0), EC 2.7.1.107
   1,2-Diacyl-sn-glycerol (dihexadecanoyl, n-C16:0) + ATP => ADP + H+ + 1,2-dihexadecanoyl-sn-glycerol 3-phosphate  (cytosol)

5. CDP-diacylglycerol synthetase (n-C16:0), EC 2.7.7.41
   CTP + H+ + 1,2-dihexadecanoyl-sn-glycerol 3-phosphate => CDP-1,2-dihexadecanoylglycerol + Diphosphate  (cytosol)
   Genes: CARG_RS05865

6. CDPPT160
   CDP-1,2-dihexadecanoylglycerol + Myo-Inositol => CMP + H+ + Phosphatidyl 1D myo inositol  (cytosol)
   Genes: pgsA

7. Phosphatidylglycerol synthase (n-C16:0), EC 2.7.8.5
   CDP-1,2-dihexadecanoylglycerol + Glycerol 3-phosphate => CMP + H+ + Phosphatidylglycerophosphate (dihexadecanoyl, n-C16:0)  (cytosol)
   Genes: pgsA

8. Phosphatidylglycerol phosphate phosphatase (n-C16:0), EC 3.1.3.27
   H2O + Phosphatidylglycerophosphate (dihexadecanoyl, n-C16:0) => Phosphatidylglycerol (dihexadecanoyl, n-C16:0) + Phosphate  (cytosol)

9. Lysophospholipase L2 (2-acylglycerophosphotidate, n-C12:0), EC 3.1.1.5
   2-dodecanoyl-sn-glycerol 3-phosphate + H2O => Dodecanoate (n-C12:0) + Glycerol 3-phosphate + 2 H+  (cytosol)

10. 2-acyl-glycerophospho-ethanolamine acyltransferase (n-C12:0)
   2-Acyl-sn-glycero-3-phosphoethanolamine (n-C12:0) + ATP + Dodecanoate (n-C12:0) => AMP + Phosphatidylethanolamine (didodecanoyl, n-C12:0) + Diphosphate  (cytosol)
   Genes: CARG_RS07015

11. 2-acyl-glycerophospho-glycerol acyltransferase (n-C12:0)
   2-Acyl-sn-glycero-3-phosphoglycerol (n-C12:0) + ATP + Dodecanoate (n-C12:0) => AMP + Phosphatidylglycerol (didodecanoyl, n-C12:0) + Diphosphate  (cytosol)
   Genes: CARG_RS07015

12. Glycerol-3-phosphate acyltransferase (C12:0), EC 2.3.1.15
   Dodecanoyl-ACP (n-C12:0ACP) + Glycerol 3-phosphate => 1-dodecanoyl-sn-glycerol 3-phosphate + Acyl carrier protein  (cytosol)

13. 1-tetradecanoyl-sn-glycerol 3-phosphate O-acyltransferase (n-C12:0), EC 2.3.1.51
   1-dodecanoyl-sn-glycerol 3-phosphate + Dodecanoyl-ACP (n-C12:0ACP) => Acyl carrier protein + 1,2-didodecanoyl-sn-glycerol 3-phosphate  (cytosol)

14. Glycerol-3-phosphate acyltransferase (C14:0), EC 2.3.1.15
   Glycerol 3-phosphate + Myristoyl-ACP (n-C14:0ACP) => 1-tetradecanoyl-sn-glycerol 3-phosphate + Acyl carrier protein  (cytosol)

15. 1-tetradecanoyl-sn-glycerol 3-phosphate O-acyltransferase (n-C14:0), EC 2.3.1.51
   1-tetradecanoyl-sn-glycerol 3-phosphate + Myristoyl-ACP (n-C14:0ACP) => Acyl carrier protein + 1,2-ditetradecanoyl-sn-glycerol 3-phosphate  (cytosol)

16. Glycerol-3-phosphate acyltransferase (C14:1), EC 2.3.1.15
   Glycerol 3-phosphate + Cis-tetradec-7-enoyl-[acyl-carrier protein] (n-C14:1) => 1-tetradec-7-enoyl-sn-glycerol 3-phosphate + Acyl carrier protein  (cytosol)

17. 1-tetradec-7-enoyl-sn-glycerol 3-phosphate O-acyltransferase (n-C14:1), EC 2.3.1.51
   1-tetradec-7-enoyl-sn-glycerol 3-phosphate + Cis-tetradec-7-enoyl-[acyl-carrier protein] (n-C14:1) => Acyl carrier protein + 1,2-ditetradec-7-enoyl-sn-glycerol 3-phosphate  (cytosol)

18. Glycerol-3-phosphate acyltransferase (C16:0), EC 2.3.1.15
   Glycerol 3-phosphate + Palmitoyl-ACP (n-C16:0ACP) => 1-hexadecanoyl-sn-glycerol 3-phosphate + Acyl carrier protein  (cytosol)

19. 1-hexadecanoyl-sn-glycerol 3-phosphate O-acyltransferase (n-C16:0), EC 2.3.1.51
   1-hexadecanoyl-sn-glycerol 3-phosphate + Palmitoyl-ACP (n-C16:0ACP) => Acyl carrier protein + 1,2-dihexadecanoyl-sn-glycerol 3-phosphate  (cytosol)
   Genes: CARG_RS06590

20. Glycerol-3-phosphate acyltransferase (C16:1), EC 2.3.1.15
   Glycerol 3-phosphate + Cis-hexadec-9-enoyl-[acyl-carrier protein] (n-C16:1) => 1-hexadec-9-enoyl-sn-glycerol 3-phosphate + Acyl carrier protein  (cytosol)

21. 1-hexadec-7-enoyl-sn-glycerol 3-phosphate O-acyltransferase (n-C16:1), EC 2.3.1.51
   1-hexadec-9-enoyl-sn-glycerol 3-phosphate + Cis-hexadec-9-enoyl-[acyl-carrier protein] (n-C16:1) => Acyl carrier protein + 1,2-dihexadec-9-enoyl-sn-glycerol 3-phosphate  (cytosol)

22. Glycerol-3-phosphate acyltransferase (C18:0), EC 2.3.1.15
   Glycerol 3-phosphate + Octadecanoyl-ACP (n-C18:0ACP) => 1-octadecanoyl-sn-glycerol 3-phosphate + Acyl carrier protein  (cytosol)

23. 1-octadecanoyl-sn-glycerol 3-phosphate O-acyltransferase (n-C18:0), EC 2.3.1.51
   1-octadecanoyl-sn-glycerol 3-phosphate + Octadecanoyl-ACP (n-C18:0ACP) => Acyl carrier protein + 1,2-dioctadecanoyl-sn-glycerol 3-phosphate  (cytosol)

24. Glycerol-3-phosphate acyltransferase (C18:1), EC 2.3.1.15
   Glycerol 3-phosphate + Cis-octadec-11-enoyl-[acyl-carrier protein] (n-C18:1) => 1-octadec-11-enoyl-sn-glycerol 3-phosphate + Acyl carrier protein  (cytosol)

25. 1-octadec-7-enoyl-sn-glycerol 3-phosphate O-acyltransferase (n-C18:1), EC 2.3.1.51
   1-octadec-11-enoyl-sn-glycerol 3-phosphate + Cis-octadec-11-enoyl-[acyl-carrier protein] (n-C18:1) => Acyl carrier protein + 1,2-dioctadec-11-enoyl-sn-glycerol 3-phosphate  (cytosol)

26. Glycerol-3-phosphate dehydrogenase (NAD), EC 1.1.1.94
   Glycerol 3-phosphate + NAD+ <=> Dihydroxyacetone phosphate + H+ + NADH  (cytosol)
   Genes: CARG_RS04050

27. Lysophospholipase L2 (2-acylglycerophosphotidate, n-C14:1), EC 3.1.1.5
   2-tetradec-7-enoyl-sn-glycerol 3-phosphate + H2O => Glycerol 3-phosphate + 2 H+ + Tetradecenoate (n-C14:1)  (cytosol)

28. 2-acyl-glycerophospho-ethanolamine acyltransferase (n-C14:1)
   2-Acyl-sn-glycero-3-phosphoethanolamine (n-C14:1) + ATP + Tetradecenoate (n-C14:1) => AMP + Phosphatidylethanolamine (ditetradec-7-enoyl, n-C14:1) + Diphosphate  (cytosol)
   Genes: CARG_RS07015

29. 2-acyl-glycerophospho-glycerol acyltransferase (n-C14:1)
   2-Acyl-sn-glycero-3-phosphoglycerol (n-C14:1) + ATP + Tetradecenoate (n-C14:1) => AMP + Phosphatidylglycerol (ditetradec-7-enoyl, n-C14:1) + Diphosphate  (cytosol)
   Genes: CARG_RS07015

30. Lysophospholipase L2 (2-acylglycerophosphotidate, n-C16:1)
   2-hexadec-9-enoyl-sn-glycerol 3-phosphate + H2O => Glycerol 3-phosphate + 2 H+ + Hexadecenoate (n-C16:1)  (cytosol)

31. 2-acyl-glycerophospho-ethanolamine acyltransferase (n-C16:1)
   2-Acyl-sn-glycero-3-phosphoethanolamine (n-C16:1) + ATP + Hexadecenoate (n-C16:1) => AMP + Phosphatidylethanolamine (dihexadec-9enoyl, n-C16:1) + Diphosphate  (cytosol)
   Genes: CARG_RS07015

32. 2-acyl-glycerophospho-glycerol acyltransferase (n-C16:1)
   2-Acyl-sn-glycero-3-phosphoglycerol (n-C16:1) + ATP + Hexadecenoate (n-C16:1) => AMP + Phosphatidylglycerol (dihexadec-9-enoyl, n-C16:1) + Diphosphate  (cytosol)
   Genes: CARG_RS07015

33. Lysophospholipase L2 (2-acylglycerophosphotidate, n-C18:0), EC 3.1.1.5
   2-octadecanoyl-sn-glycerol 3-phosphate + H2O => Glycerol 3-phosphate + 2 H+ + Octadecanoate (n-C18:0)  (cytosol)

34. 2-acyl-glycerophospho-ethanolamine acyltransferase (n-C18:0), EC 2.3.1.40
   2-Acyl-sn-glycero-3-phosphoethanolamine (n-C18:0) + ATP + Octadecanoate (n-C18:0) => AMP + Phosphatidylethanolamine (dioctadecanoyl, n-C18:0) + Diphosphate  (cytosol)
   Genes: CARG_RS07015

35. 2-acyl-glycerophospho-glycerol acyltransferase (n-C18:0)
   2-Acyl-sn-glycero-3-phosphoglycerol (n-C18:0) + ATP + Octadecanoate (n-C18:0) => AMP + Phosphatidylglycerol (dioctadecanoyl, n-C18:0) + Diphosphate  (cytosol)
   Genes: CARG_RS07015

36. Lysophospholipase L2 (2-acylglycerophosphotidate, n-C18:1)
   2-octadec-11-enoyl-sn-glycerol 3-phosphate + H2O => Glycerol 3-phosphate + 2 H+ + Octadecenoate (n-C18:1)  (cytosol)

37. 2-acyl-glycerophospho-ethanolamine acyltransferase (n-C18:1)
   2-Acyl-sn-glycero-3-phosphoethanolamine (n-C18:1) + ATP + Octadecenoate (n-C18:1) => AMP + Phosphatidylethanolamine (dioctadec-11-enoyl, n-C18:1) + Diphosphate  (cytosol)
   Genes: CARG_RS07015

38. 2-acyl-glycerophospho-glycerol acyltransferase (n-C18:1)
   2-Acyl-sn-glycero-3-phosphoglycerol (n-C18:1) + ATP + Octadecenoate (n-C18:1) => AMP + Phosphatidylglycerol (dioctadec-11-enoyl, n-C18:1) + Diphosphate  (cytosol)
   Genes: CARG_RS07015

39. Phosphatidate phosphatase (periplasmic, n-C16:0), EC 3.1.3.4
   H2O + 1,2-dihexadecanoyl-sn-glycerol 3-phosphate => 1,2-Diacyl-sn-glycerol (dihexadecanoyl, n-C16:0) + Phosphate  (periplasm)

40. Phospholipase A1 (phosphatidate, n-C12:0) (periplasm), EC 3.1.1.32
   H2O + 1,2-didodecanoyl-sn-glycerol 3-phosphate => 2-dodecanoyl-sn-glycerol 3-phosphate + Dodecanoate (n-C12:0)  (periplasm)

41. Phospholipase A1 (phosphatidate, n-C14:1) (periplasm), EC 3.1.1.32
   H2O + 1,2-ditetradec-7-enoyl-sn-glycerol 3-phosphate => 2-tetradec-7-enoyl-sn-glycerol 3-phosphate + Tetradecenoate (n-C14:1)  (periplasm)

42. Phospholipase A1 (phosphatidate, n-C16:1) (periplasm)
   H2O + 1,2-dihexadec-9-enoyl-sn-glycerol 3-phosphate => 2-hexadec-9-enoyl-sn-glycerol 3-phosphate + Hexadecenoate (n-C16:1)  (periplasm)

43. Phospholipase A1 (phosphatidate, n-C18:0) (periplasm), EC 3.1.1.32
   H2O + 1,2-dioctadecanoyl-sn-glycerol 3-phosphate => 2-octadecanoyl-sn-glycerol 3-phosphate + Octadecanoate (n-C18:0)  (periplasm)

44. Phospholipase A1 (phosphatidate, n-C18:1) (periplasm)
   H2O + 1,2-dioctadec-11-enoyl-sn-glycerol 3-phosphate => 2-octadec-11-enoyl-sn-glycerol 3-phosphate + Octadecenoate (n-C18:1)  (periplasm)

45. Phospholipase A1 (phosphatidylethanolamine, n-C12:0) (periplasm)
   H2O + Phosphatidylethanolamine (didodecanoyl, n-C12:0) => 2-Acyl-sn-glycero-3-phosphoethanolamine (n-C12:0) + Dodecanoate (n-C12:0) + H+  (periplasm)

46. Phospholipase A1 (phosphatidylethanolamine, n-C14:0) (periplasm)
   H2O + Phosphatidylethanolamine (ditetradecanoyl, n-C14:0) => 2-Acyl-sn-glycero-3-phosphoethanolamine (n-C14:0) + H+ + Tetradecanoate (n-C14:0)  (periplasm)

47. Phospholipase A1 (phosphatidylethanolamine, n-C14:1) (periplasm)
   H2O + Phosphatidylethanolamine (ditetradec-7-enoyl, n-C14:1) => 2-Acyl-sn-glycero-3-phosphoethanolamine (n-C14:1) + H+ + Tetradecenoate (n-C14:1)  (periplasm)

48. Phospholipase A1 (phosphatidylethanolamine, n-C16:0) (periplasm), EC 3.1.1.32
   H2O + Phosphatidylethanolamine (dihexadecanoyl, n-C16:0) => 2-Acyl-sn-glycero-3-phosphoethanolamine (n-C16:0) + H+ + Hexadecanoate (n-C16:0)  (periplasm)

49. Phospholipase A1 (phosphatidylethanolamine, n-C16:1) (periplasm)
   H2O + Phosphatidylethanolamine (dihexadec-9enoyl, n-C16:1) => 2-Acyl-sn-glycero-3-phosphoethanolamine (n-C16:1) + H+ + Hexadecenoate (n-C16:1)  (periplasm)

50. Phospholipase A1 (phosphatidylethanolamine, n-C18:0) (periplasm), EC 3.1.1.32
   H2O + Phosphatidylethanolamine (dioctadecanoyl, n-C18:0) => 2-Acyl-sn-glycero-3-phosphoethanolamine (n-C18:0) + H+ + Octadecanoate (n-C18:0)  (periplasm)

51. Phospholipase A1 (phosphatidylethanolamine, n-C18:1) (periplasm)
   H2O + Phosphatidylethanolamine (dioctadec-11-enoyl, n-C18:1) => 2-Acyl-sn-glycero-3-phosphoethanolamine (n-C18:1) + H+ + Octadecenoate (n-C18:1)  (periplasm)

52. Phospholipase A1 (phosphatidylglycerol, n-C12:0) (periplasm)
   H2O + Phosphatidylglycerol (didodecanoyl, n-C12:0) => 2-Acyl-sn-glycero-3-phosphoglycerol (n-C12:0) + Dodecanoate (n-C12:0) + H+  (periplasm)

53. Phospholipase A1 (phosphatidylglycerol, n-C14:0) (periplasm)
   H2O + Phosphatidylglycerol (ditetradecanoyl, n-C14:0) => 2-Acyl-sn-glycero-3-phosphoglycerol (n-C14:0) + H+ + Tetradecanoate (n-C14:0)  (periplasm)

54. Phospholipase A1 (phosphatidylglycerol, n-C14:1) (periplasm)
   H2O + Phosphatidylglycerol (ditetradec-7-enoyl, n-C14:1) => 2-Acyl-sn-glycero-3-phosphoglycerol (n-C14:1) + H+ + Tetradecenoate (n-C14:1)  (periplasm)

55. Phospholipase A1 (phosphatidylglycerol, n-C16:1) (periplasm)
   H2O + Phosphatidylglycerol (dihexadec-9-enoyl, n-C16:1) => 2-Acyl-sn-glycero-3-phosphoglycerol (n-C16:1) + H+ + Hexadecenoate (n-C16:1)  (periplasm)

56. Phospholipase A1 (phosphatidylglycerol, n-C18:0) (periplasm)
   H2O + Phosphatidylglycerol (dioctadecanoyl, n-C18:0) => 2-Acyl-sn-glycero-3-phosphoglycerol (n-C18:0) + H+ + Octadecanoate (n-C18:0)  (periplasm)

57. Phospholipase A1 (phosphatidylglycerol, n-C18:1) (periplasm)
   H2O + Phosphatidylglycerol (dioctadec-11-enoyl, n-C18:1) => 2-Acyl-sn-glycero-3-phosphoglycerol (n-C18:1) + H+ + Octadecenoate (n-C18:1)  (periplasm)

58. Phospholipase A2 (phosphatidate, n-C14:0) (periplasm), EC 3.1.1.4
   H2O + 1,2-ditetradecanoyl-sn-glycerol 3-phosphate => 1-tetradecanoyl-sn-glycerol 3-phosphate + H+ + Tetradecanoate (n-C14:0)  (periplasm)

59. Lysophospholipase L1 (2-acylglycerophosphotidate, n-C14:0) (periplasm), EC 3.1.1.5
   1-tetradecanoyl-sn-glycerol 3-phosphate + H2O => Glycerol 3-phosphate + H+ + Tetradecanoate (n-C14:0)  (periplasm)

60. Phospholipase A2 (phosphatidylglycerol, n-C16:0) (periplasm)
   H2O + Phosphatidylglycerol (dihexadecanoyl, n-C16:0) => 1-Acyl-sn-glycero-3-phosphoglycerol (n-C16:0) + H+ + Hexadecanoate (n-C16:0)  (periplasm)

61. Lysophospholipase L1 (2-acylglycerophosphoglycerol, n-C16:0) (periplasm)
   1-Acyl-sn-glycero-3-phosphoglycerol (n-C16:0) + H2O => Glycerophosphoglycerol + H+ + Hexadecanoate (n-C16:0)  (periplasm)

62. CDP-Diacylglycerol pyrophostatase (C16:0, C19:0)
   H2O + Cdp diacylglycerol (C16:0, C19:0) => CMP + 2 H+ + 1,2-sn-glycerol 3-phosphate  (cytosol)

63. CDP-diacylglycerol synthetase (C16:0, C19:0)
   CTP + H+ + 1,2-sn-glycerol 3-phosphate => Diphosphate + Cdp diacylglycerol (C16:0, C19:0)  (cytosol)
   Genes: CARG_RS05865

64. CDAPPA190
   H2O + Cdp diacylglycerol (C19:0, C19:0) => CMP + 2 H+ + 1,2-sn-glycerol 3-phosphate  (cytosol)

65. DASYN190190
   CTP + H+ + 1,2-sn-glycerol 3-phosphate => Diphosphate + Cdp diacylglycerol (C19:0, C19:0)  (cytosol)
   Genes: CARG_RS05865

Subsystem: Glycerophospholipid metabolism